Carbon fixation in photosynthetic organisms in Bartonella bacilliformis (strain ATCC 35685 / KC583)
Subsystem of Path2Models BMID000000140316, a genome-scale metabolic model of Bartonella bacilliformis (strain ATCC 35685 / KC583). It holds 19 reactions and 26 genes.
The model assigns no subsystems; reactions are grouped by the KEGG pathway of their KEGG reaction, so a group may be only a fragment of its pathway. Arrows are two-way because the pipeline did not curate directions.

reaction | equation | compartment | EC | gene rule | PMID
D-fructose-1,6-bisphosphate D-glyceraldehyde-3-phosphate-lyase (glycerone-phosphate-forming) | D-fructofuranose 1,6-bisphosphate(4-) <-> D-glyceraldehyde 3-phosphate + glycerone phosphate | intracellular | 4.1.2.13 | BARBAKC583_RS00695 [BARBAKC583_0141] or MetaCyc_GHRY_141_MONOMER | -
D-glyceraldehyde-3-phosphate:NAD+ oxidoreductase (phosphorylating) | H(+) + NADH(2-) + 3-phosphonato-D-glyceroyl phosphate(4-) <-> D-glyceraldehyde 3-phosphate + NAD(+) + phosphate | intracellular | 1.2.1.12, 1.2.1.13, 1.2.1.59 | gap [BARBAKC583_0138] or MetaCyc_GHRY_138_MONOMER | -
D-glyceraldehyde-3-phosphate aldose-ketose-isomerase | glycerone phosphate <-> D-glyceraldehyde 3-phosphate | intracellular | 5.3.1.1 | tpiA [BARBAKC583_0528] or MetaCyc_GHRY_528_MONOMER | -
Sedoheptulose-7-phosphate:D-glyceraldehyde-3-phosphate glycolaldehyde transferase | sedoheptulose 7-phosphate(2-) + D-glyceraldehyde 3-phosphate <-> D-xylulose 5-phosphate(2-) + D-ribose 5-phosphate | intracellular | 2.2.1.1 | tkt [BARBAKC583_0137] or MetaCyc_GHRY_137_MONOMER | -
D-ribose-5-phosphate aldose-ketose-isomerase | D-ribulose 5-phosphate(2-) <-> D-ribose 5-phosphate | intracellular | 5.3.1.20, 5.3.1.6 | rpiA [BARBAKC583_0602] or MetaCyc_GHRY_602_MONOMER | -
D-Ribulose-5-phosphate 3-epimerase | D-xylulose 5-phosphate(2-) <-> D-ribulose 5-phosphate(2-) | intracellular | 5.1.3.1 | rpe [BARBAKC583_0856] or MetaCyc_GHRY_857_MONOMER | -
D-Fructose 6-phosphate:D-glyceraldehyde-3-phosphate glycolaldehyde transferase | D-xylulose 5-phosphate(2-) + D-erythrose 4-phosphate(2-) <-> D-glyceraldehyde 3-phosphate + beta-D-fructofuranose 6-phosphate(2-) | intracellular | 2.2.1.1 | tkt [BARBAKC583_0137] or MetaCyc_GHRY_137_MONOMER | -
D-glyceraldehyde-3-phosphate:NADP+ oxidoreductase (phosphorylating) | H(+) + 3-phosphonato-D-glyceroyl phosphate(4-) + NADPH <-> NADP(+) + D-glyceraldehyde 3-phosphate + phosphate | intracellular | 1.2.1.13, 1.2.1.59 | gap [BARBAKC583_0138] | -
(S)-Malate:NADP+ oxidoreductase(oxaloacetate-decarboxylating) | CO(2) + pyruvate + NADPH <-> NADP(+) + (S)-malate | intracellular | 1.1.1.38, 1.1.1.39, 1.1.1.40, 4.1.1.3 | BARBAKC583_RS03000 [BARBAKC583_0622] or BARBAKC583_RS06315 [BARBAKC583_1298] or MetaCyc_GHRY_1299_MONOMER | -
(S)-malate:NAD+ oxidoreductase | H(+) + NADH(2-) + oxaloacetate <-> NAD(+) + (S)-malate | intracellular | 1.1.1.299, 1.1.1.37, 1.1.1.38 | mdh [BARBAKC583_0022] or MetaCyc_GHRY_22_MONOMER | -
(S)-malate:NAD+ oxidoreductase (decarboxylating) | NAD(+) + (S)-malate <-> NADH(2-) + CO(2) + pyruvate | intracellular | 1.1.1.38, 1.1.1.39, 1.1.1.40, 4.1.1.3 | BARBAKC583_RS03000 [BARBAKC583_0622] or BARBAKC583_RS06315 [BARBAKC583_1298] or MetaCyc_GHRY_622_MONOMER or MetaCyc_GHRY_1299_MONOMER | -
ATP:oxaloacetate carboxy-lyase (transphosphorylating;phosphoenolpyruvate-forming) | CO(2) + ADP + phosphoenolpyruvate <-> ATP + oxaloacetate | intracellular | 4.1.1.49 | - | -
L-Aspartate:2-oxoglutarate aminotransferase | oxaloacetate + L-glutamate <-> 2-oxoglutarate + L-aspartate(1-) | intracellular | 2.6.1.1 | BARBAKC583_RS04725 [BARBAKC583_0979] or MetaCyc_GHRY_979_MONOMER | -
L-Alanine:2-oxoglutarate aminotransferase | pyruvate + L-glutamate <-> 2-oxoglutarate + L-alanine zwitterion | intracellular | 2.6.1.2 | BARBAKC583_RS04725 [BARBAKC583_0979] | -
(S)-malate:NADP+ oxidoreductase | H(+) + oxaloacetate + NADPH <-> NADP(+) + (S)-malate | intracellular | 1.1.1.299, 1.1.1.82 | mdh [BARBAKC583_0022] | -
ATP:pyruvate,phosphate phosphotransferase | pyruvate + ATP + phosphate <-> H(+) + diphosphate(3-) + AMP + phosphoenolpyruvate | intracellular | 2.7.9.1 | ppdK [BARBAKC583_0418] or MetaCyc_GHRY_418_MONOMER | -
D-Fructose-1,6-bisphosphate 1-phosphohydrolase | H2O + D-fructofuranose 1,6-bisphosphate(4-) <-> beta-D-fructofuranose 6-phosphate(2-) + phosphate | intracellular | 3.1.3.11 | glpX [BARBAKC583_0746] or MetaCyc_GHRY_746_MONOMER | -
Sedoheptulose 1,7-bisphosphate D-glyceraldehyde-3-phosphate-lyase | D-erythrose 4-phosphate(2-) + glycerone phosphate <-> sedoheptulose 1,7-bisphosphate(4-) | intracellular | 4.1.2.-, 4.1.2.13 | BARBAKC583_RS00695 [BARBAKC583_0141] | -
ATP:3-phospho-D-glycerate 1-phosphotransferase | 3-phosphonato-D-glyceroyl phosphate(4-) + ADP <-> 3-phospho-D-glycerate + ATP | intracellular | 2.7.2.3 | BARBAKC583_RS00690 [BARBAKC583_0140] or MetaCyc_GHRY_140_MONOMER | -